Drug metabolism in Homo sapiens (part 2 of 4)
Subsystem of blankName (saracardoso/Metabolic_Models), a genome-scale metabolic model of Homo sapiens. It holds 572 reactions and 55 genes.

reaction | equation | compartment | EC | gene rule | PMID
MAR12361: 3-alpha-5-beta-dihydroxy pravastatin exit into portal blood | 3'-alpha,5'beta-dihydroxy-pravastatin / 3'-alpha5'beta6'beta-trihydroxy pravastatin [cytosol] -> 3'-alpha,5'beta-dihydroxy-pravastatin / 3'-alpha5'beta6'beta-trihydroxy pravastatin [extracellular] | several | - | - | 11192473 Closed in the default model.
MAR12362: uptake of 3-alpha-5-beta-dihydroxy pravastatin by hepatocytes | HCO3- [cytosol] + 3'-alpha,5'beta-dihydroxy-pravastatin / 3'-alpha5'beta6'beta-trihydroxy pravastatin [extracellular] -> HCO3- [extracellular] + 3'-alpha,5'beta-dihydroxy-pravastatin / 3'-alpha5'beta6'beta-trihydroxy pravastatin [cytosol] | several | - | SLCO1B1 or SLCO2B1 | 17177112 Closed in the default model.
MAR12375: oxidation of pravastatin to 3-hydroxy pravastatin in hepatocytes | H+ + NADPH + O2 + pravastatin -> H2O + NADP+ + 3'-S-hydroxy-pravastatin | endoplasmic reticulum | 1.14.13.-, 1.14.13.30 | CYP3A4 or CYP4F2 or CYP4F3 | 9929499, 1680649, 9804052, 11192473 Closed in the default model.
MAR12894: 3HPVSitr | 3'-S-hydroxy-pravastatin [endoplasmic reticulum] -> 3'-S-hydroxy-pravastatin [cytosol] | several | - | - | - Closed in the default model.
MAR12376: efflux of 3-S-hydroxy-pravastatin into bile | ATP [cytosol] + H2O [cytosol] + 3'-S-hydroxy-pravastatin [cytosol] -> ADP [cytosol] + H+ [cytosol] + Pi [cytosol] + 3'-S-hydroxy-pravastatin [extracellular] | several | - | ABCC2 or ABCB11 or ABCG2 | 16714062, 17177112 Closed in the default model.
MAR12377: 3-hydroxy pravastatin exit into portal blood | 3'-S-hydroxy-pravastatin [cytosol] -> 3'-S-hydroxy-pravastatin [extracellular] | several | - | - | 11192473 Closed in the default model.
MAR12991: 3HPVSCOAhc | ATP + CoA + 3'-S-hydroxy-pravastatin -> AMP + PPi + 3'-S-hydroxy-pravastatin-CoA | cytosol | - | - | -
MAR12895: 3HPVSCOAitm | 3'-S-hydroxy-pravastatin-CoA [mitochondria] <-> 3'-S-hydroxy-pravastatin-CoA [cytosol] | several | - | - | -
MAR12896: 3HPVSCOAitx | 3'-S-hydroxy-pravastatin-CoA [cytosol] -> 3'-S-hydroxy-pravastatin-CoA [peroxisome] | several | - | - | - Closed in the default model.
MAR12372: beta oxidation of 3-S-hydroxy-pravastatin-CoA to tetranor-CoA in hepatocytes, peroxisomes | 2 CoA + 2 H2O + 2 NAD+ + O2 + 3'-S-hydroxy-pravastatin-CoA -> 2 acetyl-CoA + 2 H+ + 2 H2O2 + 2 NADH + 3'-S-hydroxy-pravastatin-tetranor-CoA | peroxisome | 1.3.3.6, 4.2.1.17, 1.1.1.35, 2.3.1.16 | ACAA1 or EHHADH or HSD17B4 or ACOX1 | 1680649 Closed in the default model.
MAR12898: 3HPVSTETCOAitx | 3'-S-hydroxy-pravastatin-tetranor-CoA [peroxisome] -> 3'-S-hydroxy-pravastatin-tetranor-CoA [cytosol] | several | - | - | - Closed in the default model.
MAR12569: oxidation of pravastatin to desacyl pravastatin in hepatocytes | 6 H+ + NADPH + 5 SAH + pravastatin -> 2 H2O + NADP+ + 5 SAM + desacyl dehydro-pravastatin | endoplasmic reticulum | 1.14.13.- | CYP3A4 | 9929499, 1680649, 9804052, 11192474
MAR12946: DSPVSitr | desacyl dehydro-pravastatin [endoplasmic reticulum] <-> desacyl dehydro-pravastatin [cytosol] | several | - | - | -
MAR12570: efflux of desacyl dehydro-pravastatin into bile | ATP [cytosol] + H2O [cytosol] + desacyl dehydro-pravastatin [cytosol] -> ADP [cytosol] + H+ [cytosol] + Pi [cytosol] + desacyl dehydro-pravastatin [extracellular] | several | - | ABCC2 or ABCB11 or ABCG2 | 16714062, 17177112 Closed in the default model.
MAR12571: exit of desacyl dehydro-pravastatin into hepatic vein | desacyl dehydro-pravastatin [cytosol] <-> desacyl dehydro-pravastatin [extracellular] | several | - | - | 1680649, 11192473, 9804052, 16714062, 18563955
MAR12822: glucuronidation of pravastatin in hepatocytes | UDP-glucuronate + pravastatin -> H+ + UDP + pravastatin glucuronide | endoplasmic reticulum | - | - | 1680649, 11950779 Closed in the default model.
MAR12980: PVSGLUCitr | pravastatin glucuronide [endoplasmic reticulum] -> pravastatin glucuronide [cytosol] | several | - | - | - Closed in the default model.
MAR12823: efflux of pravastatin glucuronide into bile | ATP [cytosol] + H2O [cytosol] + pravastatin glucuronide [cytosol] -> ADP [cytosol] + H+ [cytosol] + Pi [cytosol] + pravastatin glucuronide [extracellular] | several | - | ABCC2 or ABCB11 or ABCG2 | 16714062, 17177112 Closed in the default model.
MAR12824: exit of pravastatin glucuronide into hepatic vein | pravastatin glucuronide [cytosol] -> pravastatin glucuronide [extracellular] | several | - | - | 1680649, 11192473, 9804052, 16714062, 18563955 Closed in the default model.
MAR12869: formation of triol metabolite of pravastatin in hepatocytes | 2 H+ + 2 NADPH + 2 O2 + pravastatin -> H2O2 + 2 NADP+ + triol metabolite of pravastatin | endoplasmic reticulum | 1.14.13.- | CYP3A4 | 9929499, 1680649, 9804052, 11192474 Closed in the default model.
MAR12406: oxidation of triol metabolite to 3-keto-5,6,-dihydroxy-pravastatin in hepatocytes | H+ + NADPH + O2 + triol metabolite of pravastatin -> 2 H2O + NADP+ + 3-keto-5,6,-dihydroxy-pravastatin | endoplasmic reticulum | 1.14.13.- | CYP3A4 | 9929499, 1680649, 9804052, 11192474 Closed in the default model.
MAR12908: 56DHPVSitr | 3-keto-5,6,-dihydroxy-pravastatin [endoplasmic reticulum] -> 3-keto-5,6,-dihydroxy-pravastatin [cytosol] | several | - | - | - Closed in the default model.
MAR12407: efflux of 3-keto-5,6,-dihydroxy-pravastatin into bile | ATP [cytosol] + H2O [cytosol] + 3-keto-5,6,-dihydroxy-pravastatin [cytosol] -> ADP [cytosol] + H+ [cytosol] + Pi [cytosol] + 3-keto-5,6,-dihydroxy-pravastatin [extracellular] | several | - | ABCC2 or ABCB11 or ABCG2 | 16714062, 17177112 Closed in the default model.
MAR12408: exit of 3-keto-5,6,-dihydroxy-pravastatin into hepatic vein | 3-keto-5,6,-dihydroxy-pravastatin [cytosol] -> 3-keto-5,6,-dihydroxy-pravastatin [extracellular] | several | - | - | 1680649, 11192473, 9804052, 16714062, 18563955 Closed in the default model.
MAR13019: TRIPVSitr | triol metabolite of pravastatin [endoplasmic reticulum] -> triol metabolite of pravastatin [cytosol] | several | - | - | - Closed in the default model.
MAR12870: efflux of triol metabolite of pravastatin into bile | ATP [cytosol] + H2O [cytosol] + triol metabolite of pravastatin [cytosol] -> ADP [cytosol] + H+ [cytosol] + Pi [cytosol] + triol metabolite of pravastatin [extracellular] | several | - | ABCC2 or ABCB11 or ABCG2 | 16714062, 17177112 Closed in the default model.
MAR12871: exit of triol metabolite of pravastatin into hepatic vein | triol metabolite of pravastatin [cytosol] -> triol metabolite of pravastatin [extracellular] | several | - | - | 1680649, 11192473, 9804052, 16714062, 18563955 Closed in the default model.
MAR12834: exit of rosuvastatin into hepatic vein | rosuvastatin [cytosol] -> rosuvastatin [extracellular] | several | - | - | 11256847, 14693307 Closed in the default model.
MAR13018: RSVitr | rosuvastatin [cytosol] -> rosuvastatin [endoplasmic reticulum] | several | - | - | - Closed in the default model.
MAR12792: demethylation of rosuvastatin in hepatocytes | H+ + NADPH + O2 + 2 SAH + rosuvastatin -> H2O2 + NADP+ + 2 SAM + N-desmethyl-rosuvastatin | endoplasmic reticulum | 1.14.13.- | CYP2C9 or CYP2C19 | 14693307, 11256847, 22108655 Closed in the default model.
MAR12829: glucuronidation of rosuvastatin in hepatocytes | 2 UDP-glucuronate + rosuvastatin -> 2 UDP + rosuvastatin-glucuronide | endoplasmic reticulum | - | - | 14693307, 11256847, 22108655 Closed in the default model.
MAR12830: spontaneous conversion to rosuvastatin-5S-lactone in hepatocytes | rosuvastatin-glucuronide -> 2 glucuronate + rosuvastatin-5S-lactone | endoplasmic reticulum | - | - | 14693307, 11256847, 22108655, 11950779, 15801541 Closed in the default model.
MAR12833: beta-glucuronidase of rosuvastatin-glucuronide in hepatocytes | 2 H2O + rosuvastatin-glucuronide -> 2 glucuronate + 2 H+ + rosuvastatin | endoplasmic reticulum | - | - | 14693307, 11256847, 22108655, 11950779, 15801541 Closed in the default model.
MAR12872: efflux of thiomethyl-sulphoxide-acetaminophen-glucuronide into hepatic vein | ATP [cytosol] + H2O [cytosol] + thiomethyl-sulphoxide-acetaminophen-glucuronide [cytosol] -> ADP [cytosol] + H+ [cytosol] + Pi [cytosol] + thiomethyl-sulphoxide-acetaminophen-glucuronide [extracellular] | several | - | - | 1026559, 11215692 Closed in the default model.
MAR12900: 3ISPVSitr | 3-alpha-iso-pravastatin [endoplasmic reticulum] -> 3-alpha-iso-pravastatin [cytosol] | several | - | - | - Closed in the default model.
MAR12902: 3OHACMPitr | 3-hydroxy-acetaminophen [cytosol] -> 3-hydroxy-acetaminophen [endoplasmic reticulum] | several | - | - | - Closed in the default model.
MAR12911: 5OHFVSGLUitr | 5-hydroxy-fluvastatin-glucuronide [cytosol] -> 5-hydroxy-fluvastatin-glucuronide [endoplasmic reticulum] | several | - | - | - Closed in the default model.
MAR12914: 6CSMVitr | 6'-beta-carboxy-simvastatin-lactone form [cytosol] -> 6'-beta-carboxy-simvastatin-lactone form [endoplasmic reticulum] | several | - | - | - Closed in the default model.
MAR12917: 6HMSMVitr | 6'-beta-hydroxy-methyl-simvastatin-lactone form [cytosol] -> 6'-beta-hydroxy-methyl-simvastatin-lactone form [endoplasmic reticulum] | several | - | - | - Closed in the default model.
MAR12921: 6OHFVSitr | 6-hydroxy-fluvastatin [cytosol] -> 6-hydroxy-fluvastatin [endoplasmic reticulum] | several | - | - | - Closed in the default model.
MAR12922: 6OHFVSGLUitr | 6-hydroxy-fluvastatin-glucuronide [cytosol] -> 6-hydroxy-fluvastatin-glucuronide [endoplasmic reticulum] | several | - | - | - Closed in the default model.
MAR12929: AM1ACCSitr | AM1Ac (cyclosporine) [cytosol] -> AM1Ac (cyclosporine) [endoplasmic reticulum] | several | - | - | - Closed in the default model.
MAR12933: AM1CGLCitr | AM1c-glucuronide (cyclosporine) [cytosol] -> AM1c-glucuronide (cyclosporine) [endoplasmic reticulum] | several | - | - | - Closed in the default model.
MAR12937: CARIBUPGLU_Sitr | S-carboxy ibuprofen glucuronide [cytosol] -> S-carboxy ibuprofen glucuronide [endoplasmic reticulum] | several | - | - | - Closed in the default model.
MAR12942: CRVSM31itr | cerivastatin-M31 [cytosol] -> cerivastatin-M31 [endoplasmic reticulum] | several | - | - | - Closed in the default model.
MAR12944: DEOXFVSitx | deoxy-fluvastatin-dinor [cytosol] -> deoxy-fluvastatin-dinor [peroxisome] | several | - | - | - Closed in the default model.
MAR12945: DESFVSitr | N-desisopropyl-fluvastatin [cytosol] -> N-desisopropyl-fluvastatin [endoplasmic reticulum] | several | - | - | - Closed in the default model.
MAR12947: EPOXTACitr | 31-O-Desmethyl,19-Hydroxy,37, 39-Epoxy-tacrolimus [cytosol] -> 31-O-Desmethyl,19-Hydroxy,37, 39-Epoxy-tacrolimus [endoplasmic reticulum] | several | - | - | - Closed in the default model.
MAR12950: FVSTETitr | des-isopropyl-dihydro-fluvastatin-tetranor [cytosol] -> des-isopropyl-dihydro-fluvastatin-tetranor [endoplasmic reticulum] | several | - | - | - Closed in the default model.
MAR12721: glucuronidation of des-isopropyl-dihydro-fluvastatin-tetranor | UDP-glucuronate + des-isopropyl-dihydro-fluvastatin-tetranor -> H+ + UDP + des-isopropyl-dihydro-fluvastatin-tetranor-glucuronide | endoplasmic reticulum | - | - | 8104114 Closed in the default model.
MAR12951: FVSTETGLUitr | des-isopropyl-dihydro-fluvastatin-tetranor-glucuronide [cytosol] -> des-isopropyl-dihydro-fluvastatin-tetranor-glucuronide [endoplasmic reticulum] | several | - | - | - Closed in the default model.
MAR12952: GLC3MEACPitr | glucuronide-conjugate of 3-methoxy-acetaminophen [cytosol] -> glucuronide-conjugate of 3-methoxy-acetaminophen [endoplasmic reticulum] | several | - | - | - Closed in the default model.
MAR12954: GTACMPitr | glucuronide-thiomethyl-acetaminophen conjugate [cytosol] -> glucuronide-thiomethyl-acetaminophen conjugate [endoplasmic reticulum] | several | - | - | - Closed in the default model.
MAR12958: LSTN1GLUCitr | Losartan-N1-glucuronide [cytosol] -> Losartan-N1-glucuronide [endoplasmic reticulum] | several | - | - | - Closed in the default model.
MAR12960: LSTNM1itr | Losartan-M1 [cytosol] -> Losartan-M1 [endoplasmic reticulum] | several | - | - | - Closed in the default model.
MAR12961: LSTNM2itr | Losartan-M2 [cytosol] -> Losartan-M2 [endoplasmic reticulum] | several | - | - | - Closed in the default model.
MAR12962: LSTNM4itr | Losartan-M4 (glucuronide derivative) [cytosol] -> Losartan-M4 (glucuronide derivative) [endoplasmic reticulum] | several | - | - | - Closed in the default model.
MAR12963: LSTNM5itr | Losartan-M5 [cytosol] -> Losartan-M5 [endoplasmic reticulum] | several | - | - | - Closed in the default model.
MAR12970: NDERSVitr | N-desmethyl-rosuvastatin [cytosol] -> N-desmethyl-rosuvastatin [endoplasmic reticulum] | several | - | - | - Closed in the default model.
MAR12978: PTVSTM3itr | pitavastatin-M3 [cytosol] -> pitavastatin-M3 [endoplasmic reticulum] | several | - | - | - Closed in the default model.
MAR12981: RSVLACitr | rosuvastatin-5S-lactone [cytosol] -> rosuvastatin-5S-lactone [endoplasmic reticulum] | several | - | - | - Closed in the default model.
MAR12988: TMDM3itr | Torasemide-M3 [cytosol] -> Torasemide-M3 [endoplasmic reticulum] | several | - | - | - Closed in the default model.
MAR12989: TMDM5itr | Torasemide-M5 [cytosol] -> Torasemide-M5 [endoplasmic reticulum] | several | - | - | - Closed in the default model.
MAR12990: TSACMGLUCitr | thiomethyl-sulphoxide-acetaminophen-glucuronide [cytosol] -> thiomethyl-sulphoxide-acetaminophen-glucuronide [endoplasmic reticulum] | several | - | - | - Closed in the default model.
MAR13002: H2O2itr | H2O2 [endoplasmic reticulum] <-> H2O2 [cytosol] | several | - | - | -
MAR13003: UDPRIBc | H2O + NAD+ + UDP-glucuronate -> CO2 + NADH + udp-ribose | cytosol | - | - | - Closed in the default model.
MAR13005: PAPSitr | PAPS [endoplasmic reticulum] -> PAPS [cytosol] | several | - | - | - Closed in the default model.
MAR12468: sulphation of acetaminophen in hepatocytes | PAPS + acetaminophen/paracetamol -> H+ + PAP + sulphate-conjugate-acetaminophen | cytosol | 2.8.2.1 | SULT1A1 | 2088871, 11535246, 9194521, 11215692
MAR12850: efflux of acetaminophen-sulphate into hepatic vein | ATP [cytosol] + H2O [cytosol] + sulphate-conjugate-acetaminophen [cytosol] -> ADP [cytosol] + H+ [cytosol] + Pi [cytosol] + sulphate-conjugate-acetaminophen [extracellular] | several | - | ABCC3 or ABCC4 | 17640958
MAR12552: conjugation of cyclosporine with sulphate for excretion in hepatocytes | PAPS + cyclosporine -> H+ + PAP + cyclosporine-sulphate | cytosol | - | - | 8361996 Closed in the default model.
MAR12553: efflux of cyclosporine-sulphate into bile | ATP [cytosol] + H2O [cytosol] + cyclosporine-sulphate [cytosol] -> ADP [cytosol] + H+ [cytosol] + Pi [cytosol] + cyclosporine-sulphate [extracellular] | several | - | - | 8361996, 8595701, 3276417, 1788988 Closed in the default model.
MAR12554: efflux of cyclosporine-sulphate into hepatic vein | cyclosporine-sulphate [cytosol] -> cyclosporine-sulphate [extracellular] | several | - | - | 8361996, 8595701, 3276417, 1788988 Closed in the default model.
MAR12848: sulphation of thiomethyl-acetaminophen conjugate in hepatocytes | PAPS + thiomethyl-conjugate-acetaminophen -> H+ + PAP + sulphate-conjugate of thiomethyl-acetaminophen | cytosol | - | - | 1026559 Closed in the default model.
MAR12849: efflux of sulphate-thiomethyl-acetaminophen conjugate into hepatic vein | ATP [cytosol] + H2O [cytosol] + sulphate-conjugate of thiomethyl-acetaminophen [cytosol] -> ADP [cytosol] + H+ [cytosol] + Pi [cytosol] + sulphate-conjugate of thiomethyl-acetaminophen [extracellular] | several | - | - | 1026559, 11215692 Closed in the default model.
MAR12874: sulphation of thiomethyl-sulphoxide-conjugate of acetaminophen in hepatocytes | PAPS + thiomethyl-sulphoxide-conjugate-acetaminophen -> H+ + PAP + thiomethyl-sulphoxide-acetaminophen-sulphate | cytosol | - | - | 1026559 Closed in the default model.
MAR12875: efflux of thiomethyl-sulphoxide-acetaminophen-sulphate into hepatic vein | ATP [cytosol] + H2O [cytosol] + thiomethyl-sulphoxide-acetaminophen-sulphate [cytosol] -> ADP [cytosol] + H+ [cytosol] + Pi [cytosol] + thiomethyl-sulphoxide-acetaminophen-sulphate [extracellular] | several | - | - | 1026559, 11215692 Closed in the default model.
MAR12308: oxidation of tacrolimus in hepatocytes | H+ + NADPH + O2 + Tacrolimus -> H2O + NADP+ + 12-HT or M-VI, 12-hydroxy tacrolimus | endoplasmic reticulum | 1.14.13.-, 1.14.14.1 | CYP3A5 or CYP3A4 | 16501005, 12190331, 7536652, 1382896, 17965516 Closed in the default model.
MAR12876: 12HTACRitr | 12-HT or M-VI, 12-hydroxy tacrolimus [endoplasmic reticulum] -> 12-HT or M-VI, 12-hydroxy tacrolimus [cytosol] | several | - | - | - Closed in the default model.
MAR12309: efflux of 12-hydroxy tacrolimus into intestinal lumen by ABC transporter | ATP [cytosol] + H2O [cytosol] + 12-HT or M-VI, 12-hydroxy tacrolimus [cytosol] -> ADP [cytosol] + H+ [cytosol] + Pi [cytosol] + 12-HT or M-VI, 12-hydroxy tacrolimus [extracellular] | several | - | - | 12190331 Closed in the default model.
MAR12310: exit of 12-hydroxy tacrolimus into portal blood | 12-HT or M-VI, 12-hydroxy tacrolimus [cytosol] -> 12-HT or M-VI, 12-hydroxy tacrolimus [extracellular] | several | - | - | 12676880, 8732283, 12676880 Closed in the default model.
MAR12311: demethylation of 13-O-desmethyl-tacrolimus to 13,31-O-Didesmethyl-tacrolimus in hepatocytes | H+ + SAH + 13-O-desmethyl tacrolimus, 13-DMT or M-I -> SAM + 13,31-O-Didesmethyl-tacrolimus | endoplasmic reticulum | - | - | 12190331, 7536652, 17965516 Closed in the default model.
MAR12877: 13HTACRitr | 13,31-O-Didesmethyl-tacrolimus [endoplasmic reticulum] -> 13,31-O-Didesmethyl-tacrolimus [cytosol] | several | - | - | - Closed in the default model.
MAR12313: efflux of 13,31-O-Didesmethyl-tacrolimus into bile | ATP [cytosol] + H2O [cytosol] + 13,31-O-Didesmethyl-tacrolimus [cytosol] -> ADP [cytosol] + H+ [cytosol] + Pi [cytosol] + 13,31-O-Didesmethyl-tacrolimus [extracellular] | several | - | - | 10348790, 17965516, 12190331, 7534100 Closed in the default model.
MAR12314: exit of 13,31-O-Didesmethyl-tacrolimus into hepatic vein | 13,31-O-Didesmethyl-tacrolimus [cytosol] -> 13,31-O-Didesmethyl-tacrolimus [extracellular] | several | - | - | 10348790, 17965516, 12190331, 7534100 Closed in the default model.
MAR12312: demethylation of 31-O-desmethyl-tacrolimus to 13,31-O-Didesmethyl-tacrolimus in hepatocytes | H+ + SAH + 31-DMT or M-II, 31-O-desmethyl tacrolimus -> SAM + 13,31-O-Didesmethyl-tacrolimus | endoplasmic reticulum | - | - | 12190331, 7536652, 17965516 Closed in the default model.
MAR12315: demthylation of tacrolimus to 13-O-desmethyl tacrolimus in hepatocytes | H+ + SAH + Tacrolimus -> SAM + 13-O-desmethyl tacrolimus, 13-DMT or M-I | endoplasmic reticulum | - | - | 16501005, 12190331, 7536652, 1382896 Closed in the default model.
MAR12322: demthylation of 13-O-desmethyl tacrolimus to 13,15-O-didesmethyl tacrolimus in hepatocytes | H+ + SAH + 13-O-desmethyl tacrolimus, 13-DMT or M-I -> SAM + 13,15-O-didesmethyl tacrolimus | endoplasmic reticulum | - | - | 16501005, 12190331, 7536652, 1382896 Closed in the default model.
MAR12879: 1513TACRitr | 13,15-O-didesmethyl tacrolimus [endoplasmic reticulum] -> 13,15-O-didesmethyl tacrolimus [cytosol] | several | - | - | - Closed in the default model.
MAR12323: efflux of 13,15-O-didesmethyl tacrolimus into intestinal lumen by ABC transporter | ATP [cytosol] + H2O [cytosol] + 13,15-O-didesmethyl tacrolimus [cytosol] -> ADP [cytosol] + H+ [cytosol] + Pi [cytosol] + 13,15-O-didesmethyl tacrolimus [extracellular] | several | - | - | 12190331 Closed in the default model.
MAR12324: exit of 13,15-O-didesmethyl tacrolimus into portal blood | 13,15-O-didesmethyl tacrolimus [cytosol] -> 13,15-O-didesmethyl tacrolimus [extracellular] | several | - | - | 12676880, 8732283, 12676880 Closed in the default model.
MAR13007: 13DMTitr | 13-O-desmethyl tacrolimus, 13-DMT or M-I [endoplasmic reticulum] -> 13-O-desmethyl tacrolimus, 13-DMT or M-I [cytosol] | several | - | - | - Closed in the default model.
MAR12316: efflux of 13-O-desmethyl tacrolimus into intestinal lumen by ABC transporter | ATP [cytosol] + H2O [cytosol] + 13-O-desmethyl tacrolimus, 13-DMT or M-I [cytosol] -> ADP [cytosol] + H+ [cytosol] + Pi [cytosol] + 13-O-desmethyl tacrolimus, 13-DMT or M-I [extracellular] | several | - | - | 12190331 Closed in the default model.
MAR12317: exit of 13-O-desmethyl tacrolimus into portal blood | 13-O-desmethyl tacrolimus, 13-DMT or M-I [cytosol] -> 13-O-desmethyl tacrolimus, 13-DMT or M-I [extracellular] | several | - | - | 12676880, 8732283, 12676880 Closed in the default model.
MAR12318: oxidation of 4-OH-midazolam to 1,4-Dihydroxy-midazolam in hepatocytes | H+ + NADPH + O2 + 4-OH-midazolam -> H2O + NADP+ + 1,4-Dihydroxy-midazolam | endoplasmic reticulum | 1.14.13.-, 1.14.14.1 | CYP3A5 or CYP3A4 | 8689807, 3196361, 8185679, 18256203, 17635335 Closed in the default model.
MAR12878: 14HMDZitr | 1,4-Dihydroxy-midazolam [endoplasmic reticulum] -> 1,4-Dihydroxy-midazolam [cytosol] | several | - | - | - Closed in the default model.
MAR12320: efflux of 1,4-Dihydroxy-midazolam into hepatic vein | 1,4-Dihydroxy-midazolam [cytosol] -> 1,4-Dihydroxy-midazolam [extracellular] | several | - | - | 18256203, 7199324 Closed in the default model.
MAR12319: oxidation of 1-OH-midazolam to 1,4-Dihydroxy-midazolam in hepatocytes | H+ + NADPH + O2 + 1'-OH-midazolam -> H2O + NADP+ + 1,4-Dihydroxy-midazolam | endoplasmic reticulum | 1.14.13.-, 1.14.14.1 | CYP3A5 or CYP3A4 | 8689807, 3196361, 8185679, 18256203, 17635335 Closed in the default model.
MAR12321: demthylation of 15-O-desmethyl tacrolimus to 13,15-O-didesmethyl tacrolimus in hepatocytes | H+ + SAH + 15-DMT or M-III, 15-O-desmethyl tacrolimus -> SAM + 13,15-O-didesmethyl tacrolimus | endoplasmic reticulum | - | - | 12190331, 7536652, 17965516 Closed in the default model.
MAR12325: demethylation of 15-O-desmethyl tacrolimus to 15, 31-O-Didesmethyl-tacrolimus in hepatocytes | H+ + SAH + 15-DMT or M-III, 15-O-desmethyl tacrolimus -> SAM + 15,31-O-Didesmethyl-tacrolimus | endoplasmic reticulum | - | - | 12190331, 7536652, 17965516 Closed in the default model.
MAR12880: 1531TACRitr | 15,31-O-Didesmethyl-tacrolimus [endoplasmic reticulum] -> 15,31-O-Didesmethyl-tacrolimus [cytosol] | several | - | - | - Closed in the default model.
MAR12326: efflux of 15, 31-O-Didesmethyl-tacrolimus into bile | ATP [cytosol] + H2O [cytosol] + 15,31-O-Didesmethyl-tacrolimus [cytosol] -> ADP [cytosol] + H+ [cytosol] + Pi [cytosol] + 15,31-O-Didesmethyl-tacrolimus [extracellular] | several | - | - | 10348790, 17965516, 12190331, 7534100 Closed in the default model.
MAR12327: exit of 15, 31-O-Didesmethyl-tacrolimus into hepatic vein | 15,31-O-Didesmethyl-tacrolimus [cytosol] -> 15,31-O-Didesmethyl-tacrolimus [extracellular] | several | - | - | 10348790, 17965516, 12190331, 7534100 Closed in the default model.
MAR12328: demethylation of 31-O-desmethyl tacrolimus to 15, 31-O-Didesmethyl-tacrolimus in hepatocytes | H+ + SAH + 31-DMT or M-II, 31-O-desmethyl tacrolimus -> SAM + 15,31-O-Didesmethyl-tacrolimus | endoplasmic reticulum | - | - | 12190331, 7536652, 17965516 Closed in the default model.
MAR12329: demethylation of tacrolimus to 15-O-desmethyl tacrolimus in hepatocytes | H+ + SAH + Tacrolimus -> SAM + 15-DMT or M-III, 15-O-desmethyl tacrolimus | endoplasmic reticulum | - | - | 16501005, 12190331, 7536652, 1382896 Closed in the default model.
MAR13008: 15DMTitr | 15-DMT or M-III, 15-O-desmethyl tacrolimus [endoplasmic reticulum] -> 15-DMT or M-III, 15-O-desmethyl tacrolimus [cytosol] | several | - | - | - Closed in the default model.
MAR12330: efflux of 15-O-desmethyl tacrolimus into intestinal lumen by ABC transporter | ATP [cytosol] + H2O [cytosol] + 15-DMT or M-III, 15-O-desmethyl tacrolimus [cytosol] -> ADP [cytosol] + H+ [cytosol] + Pi [cytosol] + 15-DMT or M-III, 15-O-desmethyl tacrolimus [extracellular] | several | - | - | 12190331 Closed in the default model.
MAR12331: exit of 15-O-desmethyl tacrolimus into portal blood | 15-DMT or M-III, 15-O-desmethyl tacrolimus [cytosol] -> 15-DMT or M-III, 15-O-desmethyl tacrolimus [extracellular] | several | - | - | 12676880, 8732283, 12676880 Closed in the default model.
MAR12335: glucuronidation of 1-OH-midazolam in enterocytes | UDP-glucuronate + 1'-OH-midazolam -> H+ + UDP + 1'-OH-midazolam-glucuronide | endoplasmic reticulum | - | UGT2B4 or UGT2B7 or UGT1A4 | 17998299 Closed in the default model.
MAR12883: 1HMDGLUCitr | 1'-OH-midazolam-glucuronide [endoplasmic reticulum] -> 1'-OH-midazolam-glucuronide [cytosol] | several | - | - | - Closed in the default model.
MAR12337: oxidation of midazolam to 1-OH-midazolam in hepatocytes | H+ + NADPH + O2 + Midazolam -> H2O + NADP+ + 1'-OH-midazolam | endoplasmic reticulum | 1.14.13.-, 1.14.14.1 | CYP3A5 or CYP3A4 | 8689807, 3196361, 8185679, 18256203, 17635335 Closed in the default model.
MAR12997: 1OHMDZitr | 1'-OH-midazolam [endoplasmic reticulum] -> 1'-OH-midazolam [cytosol] | several | - | - | - Closed in the default model.
MAR12338: efflux of 1-OH-midazolam into portal blood | 1'-OH-midazolam [cytosol] -> 1'-OH-midazolam [extracellular] | several | - | - | 17498391 Closed in the default model.
MAR12339: conversion of 2-hydroxy-atorvastatin-acid to its lactone form in hepatocytes | ATP + 2-hydroxy-atorvastatin-acid / ortho-hydroxy-atorvastatin acid -> AMP + PPi + 2-hydroxy-atorvastatin-lactone / ortho-hydroxy-atorvastatin lactone | cytosol | - | - | 11038166, 14531725, 11950779 Closed in the default model.
MAR12343: conversion of 2-hydroxy-atorvastatin-lactone to its acid form in hepatocytes | H2O + 2-hydroxy-atorvastatin-lactone / ortho-hydroxy-atorvastatin lactone -> H+ + 2-hydroxy-atorvastatin-acid / ortho-hydroxy-atorvastatin acid | cytosol | 3.1.1.2 | PON3 | 11038166, 14531725, 11950779 Closed in the default model.
MAR12344: efflux of 2-hydroxy-atorvastatin-acid into bile | ATP [cytosol] + H2O [cytosol] + 2-hydroxy-atorvastatin-acid / ortho-hydroxy-atorvastatin acid [cytosol] -> ADP [cytosol] + H+ [cytosol] + Pi [cytosol] + 2-hydroxy-atorvastatin-acid / ortho-hydroxy-atorvastatin acid [extracellular] | several | - | ABCC2 or ABCB1 | 17470524, 16258024 Closed in the default model.
MAR12346: uptake of 2-hydroxy-atorvastatin-acid into hepatocytes | HCO3- [cytosol] + 2-hydroxy-atorvastatin-acid / ortho-hydroxy-atorvastatin acid [extracellular] -> HCO3- [extracellular] + 2-hydroxy-atorvastatin-acid / ortho-hydroxy-atorvastatin acid [cytosol] | several | - | SLCO1B1 or SLCO2B1 | - Closed in the default model.
MAR12345: efflux of 2-hydroxy-atorvastatin-acid into portal blood | 2-hydroxy-atorvastatin-acid / ortho-hydroxy-atorvastatin acid [cytosol] -> 2-hydroxy-atorvastatin-acid / ortho-hydroxy-atorvastatin acid [extracellular] | several | - | - | 14531725, 9804052, 12036392, 18720283 Closed in the default model.
MAR12350: efflux of 2-hydroxy-atorvastatin-lactone into bile | ATP [cytosol] + H2O [cytosol] + 2-hydroxy-atorvastatin-lactone / ortho-hydroxy-atorvastatin lactone [cytosol] -> ADP [cytosol] + H+ [cytosol] + Pi [cytosol] + 2-hydroxy-atorvastatin-lactone / ortho-hydroxy-atorvastatin lactone [extracellular] | several | - | ABCC2 or ABCB1 | 17470524, 16258024 Closed in the default model.
MAR12352: uptake of 2-hydroxy-atorvastatin-lactone into hepatocytes | HCO3- [cytosol] + 2-hydroxy-atorvastatin-lactone / ortho-hydroxy-atorvastatin lactone [extracellular] -> HCO3- [extracellular] + 2-hydroxy-atorvastatin-lactone / ortho-hydroxy-atorvastatin lactone [cytosol] | several | - | SLCO1B1 or SLCO2B1 | - Closed in the default model.
MAR12351: efflux of 2-hydroxy-atorvastatin-lactone into portal blood | 2-hydroxy-atorvastatin-lactone / ortho-hydroxy-atorvastatin lactone [cytosol] -> 2-hydroxy-atorvastatin-lactone / ortho-hydroxy-atorvastatin lactone [extracellular] | several | - | - | 14531725, 9804052, 12036392, 18720283 Closed in the default model.
MAR12340: glucuronidation of 2-hydroxy-atorvastatin-acid in hepatocytes | UDP-glucuronate + 2-hydroxy-atorvastatin-acid / ortho-hydroxy-atorvastatin acid -> UDP + 2-hydroxy-atorvastatin-acyl-glucuronide | endoplasmic reticulum | 2.4.1.17 | UGT1A3 or UGT1A4 | 17470524, 16258024 Closed in the default model.
MAR12884: 2HATVACIDGLUCitr | 2-hydroxy-atorvastatin-acyl-glucuronide [endoplasmic reticulum] -> 2-hydroxy-atorvastatin-acyl-glucuronide [cytosol] | several | - | - | - Closed in the default model.
MAR12341: efflux of 2-hydroxy-atorvastatin-acyl-glucuronide into bile | ATP [cytosol] + H2O [cytosol] + 2-hydroxy-atorvastatin-acyl-glucuronide [cytosol] -> ADP [cytosol] + H+ [cytosol] + Pi [cytosol] + 2-hydroxy-atorvastatin-acyl-glucuronide [extracellular] | several | - | ABCC2 or ABCB1 | 17470524, 16258024 Closed in the default model.
MAR12342: oxidation of atorvastatin acid to 2-hydroxy-atorvastatin-acid in hepatocytes | H+ + NADPH + O2 + atorvastatin-acid -> H2O + NADP+ + 2-hydroxy-atorvastatin-acid / ortho-hydroxy-atorvastatin acid | endoplasmic reticulum | 1.14.13.-, 1.14.14.1 | CYP3A5 or CYP2C8 or CYP3A4 | 14531725, 9804052, 12036392, 15998357, 16388406, 18720283 Closed in the default model.
MAR13026: 2HATVACIDitr | 2-hydroxy-atorvastatin-acid / ortho-hydroxy-atorvastatin acid [endoplasmic reticulum] -> 2-hydroxy-atorvastatin-acid / ortho-hydroxy-atorvastatin acid [cytosol] | several | - | - | - Closed in the default model.
MAR12347: glucuronidation of 2-hydroxy-atorvastatin-lactone in hepatocytes | UDP-glucuronate + 2-hydroxy-atorvastatin-lactone / ortho-hydroxy-atorvastatin lactone -> H+ + UDP + 2-hydroxy-atorvastatin-lactone-glucuronide | endoplasmic reticulum | 2.4.1.17 | UGT1A3 or UGT1A4 | 17470524, 16258024 Closed in the default model.
MAR12885: 2HATVLACGLUCitr | 2-hydroxy-atorvastatin-lactone-glucuronide [endoplasmic reticulum] -> 2-hydroxy-atorvastatin-lactone-glucuronide [cytosol] | several | - | - | - Closed in the default model.
MAR12348: efflux of 2-hydroxy-atorvastatin-lactone-glucuronide into bile | ATP [cytosol] + H2O [cytosol] + 2-hydroxy-atorvastatin-lactone-glucuronide [cytosol] -> ADP [cytosol] + H+ [cytosol] + Pi [cytosol] + 2-hydroxy-atorvastatin-lactone-glucuronide [extracellular] | several | - | ABCC2 or ABCB1 | 17470524, 16258024 Closed in the default model.
MAR12349: oxidation of atorvastatin lactone to 2-hydroxy-atorvastatin-lactone in hepatocytes | H+ + NADPH + O2 + atorvastatin-lactone -> H2O + NADP+ + 2-hydroxy-atorvastatin-lactone / ortho-hydroxy-atorvastatin lactone | endoplasmic reticulum | 1.14.13.-, 1.14.14.1 | CYP3A5 or CYP3A4 | 14531725, 9804052, 12036392, 15998357, 16388406, 18720283 Closed in the default model.
MAR12357: demethylation of tacrolimus to 31-O-desmethyl tacrolimus in hepatocytes | H+ + SAH + Tacrolimus -> SAM + 31-DMT or M-II, 31-O-desmethyl tacrolimus | endoplasmic reticulum | - | - | 16501005, 12190331, 7536652, 1382896 Closed in the default model.
MAR13011: 31DMTitr | 31-DMT or M-II, 31-O-desmethyl tacrolimus [endoplasmic reticulum] -> 31-DMT or M-II, 31-O-desmethyl tacrolimus [cytosol] | several | - | - | - Closed in the default model.
MAR12358: efflux of 31-O-desmethyl tacrolimus into intestinal lumen by ABC transporter | ATP [cytosol] + H2O [cytosol] + 31-DMT or M-II, 31-O-desmethyl tacrolimus [cytosol] -> ADP [cytosol] + H+ [cytosol] + Pi [cytosol] + 31-DMT or M-II, 31-O-desmethyl tacrolimus [extracellular] | several | - | - | 12190331 Closed in the default model.
MAR12359: exit of 31-O-desmethyl tacrolimus into portal blood | 31-DMT or M-II, 31-O-desmethyl tacrolimus [cytosol] -> 31-DMT or M-II, 31-O-desmethyl tacrolimus [extracellular] | several | - | - | 12676880, 8732283, 12676880 Closed in the default model.
MAR12363: formation of 3,5-dihydrodoil simvastatin | H+ + NADPH + O2 + simvastatin lactone form -> NADP+ + 3',5'-dihydrodiol-simvastatin-lactone form | endoplasmic reticulum | 1.14.13.-, 1.14.14.1 | CYP2D6 or CYP3A5 or CYP2C8 or CYP3A4 | 9321523 Closed in the default model.
MAR12890: 35DSMVitr | 3',5'-dihydrodiol-simvastatin-lactone form [endoplasmic reticulum] -> 3',5'-dihydrodiol-simvastatin-lactone form [cytosol] | several | - | - | - Closed in the default model.
MAR12364: efflux of 3,5-dihydrodiol-simvastatin-lactone form into bile | ATP [cytosol] + H2O [cytosol] + 3',5'-dihydrodiol-simvastatin-lactone form [cytosol] -> ADP [cytosol] + H+ [cytosol] + Pi [cytosol] + 3',5'-dihydrodiol-simvastatin-lactone form [extracellular] | several | - | - | - Closed in the default model.
MAR12369: conversion of 3-hydroxy-lovastatin lactone to acid form | H2O + 3''-hydroxy-lovastatin lactone form -> H+ + 3''-hydroxy-lovastatin acid form | cytosol | 3.1.1.2 | PON3 | 1929403 Closed in the default model.
MAR12370: release of 3-hydroxy-lovastatin acid form into bile | ATP [cytosol] + H2O [cytosol] + 3''-hydroxy-lovastatin acid form [cytosol] -> ADP [cytosol] + H+ [cytosol] + Pi [cytosol] + 3''-hydroxy-lovastatin acid form [extracellular] | several | - | - | 1929403 Closed in the default model.
MAR12379: conversion of 3-hydroxy simvastatin lactone to acid form | H2O + 3'-hydroxy-simvastatin-lactone form -> H+ + 3'-hydroxy-simvastatin-acid form | cytosol | 3.1.1.2 | PON3 | 1976071, 9321523 Closed in the default model.
MAR12380: efflux of 3-hydroxy-simvastatin-acid form into bile | ATP [cytosol] + H2O [cytosol] + 3'-hydroxy-simvastatin-acid form [cytosol] -> ADP [cytosol] + H+ [cytosol] + Pi [cytosol] + 3'-hydroxy-simvastatin-acid form [extracellular] | several | - | - | - Closed in the default model.